One subsystem of AGORA2 Staphylococcus aureus subsp aureus CIG1214, a genome-scale metabolic model of Staphylococcus aureus subsp aureus CIG1214, version 2.01: 13 reactions and 12 genes.

reaction | equation | compartment | EC | gene rule | PMID
3,4-Dihydroxy-2-butanone-4-phosphate synthase | D-ribulose 5-phosphate(2-) => 3,4-dihydroxy-2-butanone 4-phosphate + Formate + H+ | cytosol | 4.1.99.12 | 931435.3.2507_6.peg | -
riboflavin synthase | 4-(1-D-Ribitylamino)-5-aminouracil + 3,4-dihydroxy-2-butanone 4-phosphate => 6,7-Dimethyl-8-(1-D-ribityl)lumazine + 2 H2O + phosphate | cytosol | 2.5.1.9 | 931435.3.2506_8.peg | -
riboflavin synthase | 2 6,7-Dimethyl-8-(1-D-ribityl)lumazine => 4-(1-D-Ribitylamino)-5-aminouracil + Riboflavin | cytosol | 2.5.1.9 | 931435.3.2508_10.peg | -
Riboflavin Kinase | ATP + Riboflavin => ADP + FMN + H+ | cytosol | 2.7.1.26 | 931435.3.1909_19_17.peg | -
FMN Adenylyltransferase | ATP + FMN + H+ => FAD + Diphosphate | cytosol | 2.7.7.2 | 931435.3.1909_19_17.peg | -
diaminohydroxyphosphoribosylaminopryrimidine deaminase (25drapp) | 2,5-Diamino-6-(ribosylamino)-4-(3H)-pyrimidinone 5-phosphate + H2O + H+ => 5-Amino-6-(5-phosphoribosylamino)uracil + Ammonium | cytosol | 3.5.4.26 | 931435.3.2509_2_5.peg | -
5-amino-6-(5-phosphoribosylamino)uracil reductase | 5-Amino-6-(5-phosphoribosylamino)uracil + H+ + NADPH => 5-Amino-6-(5-phosphoribitylamino)uracil + NADP+ | cytosol | 1.1.1.193 | 931435.3.2509_2_5.peg | -
pyrimidine phosphatase | 5-Amino-6-(5-phosphoribitylamino)uracil + H2O => 4-(1-D-Ribitylamino)-5-aminouracil + phosphate | cytosol | 3.1.3.- | 931435.3.2837.peg | -
Ferroxidase | 4 Fe2+ + 4 H+ + O2 => 4 Fe3+ + 2 H2O | cytosol | 1.16.3.1 | DH44_RS18085 | -
GTP cyclohydrolase II | GTP + 3 H2O => 2,5-Diamino-6-hydroxy-4-(5-phosphoribosylamino)-pyrimidine + Formate + 2 H+ + Diphosphate | cytosol | 3.5.4.25 | 931435.3.2507_6.peg | -
diaminohydroxyphosphoribosylaminopyrimidine deaminase | 2,5-Diamino-6-hydroxy-4-(5-phosphoribosylamino)-pyrimidine + H2O + H+ => 5-Amino-6-(5-phosphoribosylamino)uracil + Ammonium | cytosol | 3.5.4.26 | DH44_RS16675 and DH44_RS16675 | -
GTP diphosphokinase | ATP + GTP => AMP + Guanosine 3-diphosphate 5-triphosphate + H+ | cytosol | 2.7.6.5 | DH44_RS15905 or (DH44_RS05520 or DH44_RS11175) | -
5-Nucleotidase (dTMP) | H2O + NMN => phosphate + N-Ribosylnicotinamide | cytosol | 3.1.3.35, 3.1.3.5, 3.1.3.89 | DH44_RS06745 | -

Subsystem: Vitamin B2 metabolism